Organism: Mus musculus
Category: Metabolic
Propagated by homology from PW040696

## Description
A triglyceride (TG, triacylglycerol, TAG, or triacylglyceride) is an ester derived from glycerol and three fatty acids. Triglycerides are the main constituents of body fat in humans and other animals, as well as vegetable fat. They are also present in the blood to enable the bidirectional transference of adipose fat and blood glucose from the liver, and are a major component of human skin oils (Wikipedia). De novo biosynthesis of triglycerides is also known as the phosphatidic acid pathway, and it is mainly associated with the liver and adipose tissue. All membrane-localized enzymes are coloured dark green in the image. First, dihydroxyacetone phosphate (or glycerone phosphate) from glycolysis is used by the cytosolic enzyme glycerol-3-phosphate dehydrogenase [NAD(+)] to synthesize sn-glycerol 3-phosphate. Second, the mitochondrial outer membrane enzyme glycerol-3-phosphate acyltransferase esterifies an acyl-group to the sn-1 position of sn-glycerol 3-phosphate to form 1-acyl-sn-glycerol 3-phosphate (lysophosphatidic acid or LPA). The next three steps are localized to the endoplasmic reticulum membrane. The enzyme 1-acyl-sn-glycerol-3-phosphate acyltransferase converts LPA into phosphatidic acid (1,2-diacyl-sn-glycerol 3-phosphate) by esterifying an acyl-group to the sn-2 position of the glycerol backbone. Next, magnesium-dependent phosphatidate phosphatase catalyzes the conversion of phosphatidic acid into diacylglycerol. Last, the enzyme diacylglycerol O-acyltransferase synthesizes triacylglycerol from diacylglycerol and a fatty acyl-CoA.

## Reactions and transport
1. NADH + Dihydroxyacetone phosphate + Hydrogen Ion => NAD + Glycerol 3-phosphate; enzyme: Glycerol-3-phosphate dehydrogenase [NAD(+)], cytoplasmic (Gpd1)
2. Isononadecanoyl-CoA + Glycerol 3-phosphate => Coenzyme A + LPA(i-19:0/0:0); enzyme: Glycerol-3-phosphate acyltransferase 1, mitochondrial (Gpam)
3. Transport: LPA(i-19:0/0:0) [Mitochondrial Outer Membrane] => LPA(i-19:0/0:0) [Endoplasmic Reticulum Membrane]
4. LPA(i-19:0/0:0) + Isodocosanoyl-CoA => Coenzyme A + PA(i-19:0/i-22:0); enzyme: 1-acyl-sn-glycerol-3-phosphate acyltransferase beta (Agpat2)
5. Water + PA(i-19:0/i-22:0) => DG(i-19:0/i-22:0/0:0) + Phosphate; enzyme: Phosphatidate phosphatase LPIN1 (Lpin1)
6. DG(i-19:0/i-22:0/0:0) + Anteisopentadecanoyl-CoA => Coenzyme A + TG(i-19:0/i-22:0/a-15:0); enzyme: Diacylglycerol O-acyltransferase 1 (Dgat1)

## Linked pathways
Glycolysis via Dihydroxyacetone phosphate

## Proteins
Diacylglycerol O-acyltransferase 1 (Dgat1, Q9Z2A7); Glycerol-3-phosphate acyltransferase 1, mitochondrial (Gpam, Q61586); Phosphatidate phosphatase LPIN1 (Lpin1, Q91ZP3); 1-acyl-sn-glycerol-3-phosphate acyltransferase beta (Agpat2, Q8K3K7); Glycerol-3-phosphate dehydrogenase [NAD(+)], cytoplasmic (Gpd1, P13707)

## Metabolites
Anteisopentadecanoyl-CoA; Coenzyme A; DG(i-19:0/i-22:0/0:0); Dihydroxyacetone phosphate; Glycerol 3-phosphate; Hydrogen Ion; Isodocosanoyl-CoA; Isononadecanoyl-CoA; LPA(i-19:0/0:0); NAD; NADH; PA(i-19:0/i-22:0); Phosphate; TG(i-19:0/i-22:0/a-15:0); Water

## References
PMID 8944226

Pathway: De Novo Triacylglycerol Biosynthesis TG(i-19:0/i-22:0/a-15:0) (SMP0103668, PW104708)